S1SBMLmodel (Benjamin-Reyes-S/MitoCore-curation-workflow): Glutamate degradation/synthesis
Organism: Homo sapiens
4 reactions and 2 genes.

1. GLUDxm L-Glutamate + NAD+ + H2O --> 2-Oxoglutarate + NH3 + NADH + H+, EC 1.4.1.3
   H2O [mitochondrion] + NAD [mitochondrion] + L-Glutamate [mitochondrion] + 0.000262538 prot_pool pseudometabolite for unmeasured proteins [autoPACMEN] => Ammonia [mitochondrion] + H [mitochondrion] + NADH [mitochondrion] + 2-Oxoglutarate [mitochondrion] + arm reaction metabolite for splitting of GLUDxm [sMOMENT]
   Genes: GLUD2

2. GLUDxm L-Glutamate + NAD+ + H2O --> 2-Oxoglutarate + NH3 + NADH + H+, EC 1.4.1.3
   H2O [mitochondrion] + NAD [mitochondrion] + L-Glutamate [mitochondrion] + 4.2735e-06 Pseudo-metabolite of protein ENSG00000148672 [sMOMENT] + 0.000262385 prot_pool pseudometabolite for unmeasured proteins [autoPACMEN] => Ammonia [mitochondrion] + H [mitochondrion] + NADH [mitochondrion] + 2-Oxoglutarate [mitochondrion] + arm reaction metabolite for splitting of GLUDxm [sMOMENT]
   Genes: GLUD1

3. GLUDym L-Glutamate + NADP+ + H2O --> 2-Oxoglutarate + NH3 + NADPH + H+, EC 1.4.1.3, 1.4.1.13, 1.4.1.4
   H2O [mitochondrion] + NADP [mitochondrion] + L-Glutamate [mitochondrion] + 0.000153141 prot_pool pseudometabolite for unmeasured proteins [autoPACMEN] => Ammonia [mitochondrion] + H [mitochondrion] + NADPH [mitochondrion] + 2-Oxoglutarate [mitochondrion] + arm reaction metabolite for splitting of GLUDym [sMOMENT]
   Genes: GLUD2

4. GLUDym L-Glutamate + NADP+ + H2O --> 2-Oxoglutarate + NH3 + NADPH + H+, EC 1.4.1.3, 1.4.1.13, 1.4.1.4
   H2O [mitochondrion] + NADP [mitochondrion] + L-Glutamate [mitochondrion] + 2.49277e-06 Pseudo-metabolite of protein ENSG00000148672 [sMOMENT] + 0.000153051 prot_pool pseudometabolite for unmeasured proteins [autoPACMEN] => Ammonia [mitochondrion] + H [mitochondrion] + NADPH [mitochondrion] + 2-Oxoglutarate [mitochondrion] + arm reaction metabolite for splitting of GLUDym [sMOMENT]
   Genes: GLUD1